A KEGG organism pathway
Organism: Cronobacter sakazakii Sp291 (Prokaryotes > Bacteria > Enterobacteria > Cronobacter)
Derived from the reference map by orthology, which does not show that the pathway is active here.

Genes:
- CSSP291_20130: peptidyl-prolyl cis-trans isomerase A (rotamase A) [K03767; EC 5.2.1.8]

Name of this pathway: Viral life cycle - HIV-1 - Cronobacter sakazakii Sp291
KEGG pathway csz03250
Class: Genetic Information Processing > Information processing in viruses
